META-1 (Salb-GEM): genome-scale metabolic model of Streptomyces albus J1074
Generated by homology with MetaCyc database

The model has 1248 reactions, 1799 metabolites and 1080 genes. Metabolites by compartment: system 1799.

Subsystems (reactions, genes):
- Reactions with no subsystem: 280, 258
- mycolate biosynthesis: 79, 4
- tRNA charging: 15, 18
- heterolactic fermentation: 13, 29
- mixed acid fermentation: 13, 19
- 3-hydroxypropanoate/4-hydroxybutanate cycle: 12, 25
- methylaspartate cycle: 12, 18
- TCA cycle V (2-oxoglutarate:ferredoxin oxidoreductase): 11, 17
- TCA cycle IV (2-oxoglutarate decarboxylase): 11, 17
- glycolysis I (from glucose 6-phosphate): 11, 16
- Bifidobacterium shunt: 11, 22
- glycolysis III (from glucose): 10, 23
- glycolysis II (from fructose 6-phosphate): 10, 15
- gluconeogenesis III: 10, 13
- gluconeogenesis I: 10, 14
- 3-hydroxypropanoate cycle: 10, 17
- reductive TCA cycle I: 10, 12
- cob(II)yrinate a,c-diamide biosynthesis II (late cobalt incorporation): 10, 9
- L-histidine biosynthesis: 9, 8
- partial TCA cycle (obligate autotrophs): 9, 12
- TCA cycle I (prokaryotic): 9, 13
- detoxification of reactive carbonyls in chloroplasts: 9, 4
- Calvin-Benson-Bassham cycle: 9, 8
- formaldehyde assimilation I (serine pathway): 8, 10
- flavin biosynthesis I (bacteria and plants): 8, 6
- anhydromuropeptides recycling I: 8, 9
- formaldehyde assimilation III (dihydroxyacetone cycle): 8, 9
- gluconeogenesis II (Methanobacterium thermoautotrophicum): 8, 11
- TCA cycle II (plants and fungi): 8, 12
- folate transformations I: 7, 8
- purine nucleobases degradation II (anaerobic): 7, 7
- glycolysis IV (plant cytosol): 7, 12
- TCA cycle III (animals): 7, 10
- TCA cycle VII (acetate-producers): 7, 10
- reductive TCA cycle II: 7, 9
- TCA cycle VIII (helicobacter): 7, 10
- pyrimidine deoxyribonucleotides de novo biosynthesis III: 7, 5
- superpathway of pyrimidine deoxyribonucleotides de novo biosynthesis (E. coli): 7, 5
- UDP-N-acetylmuramoyl-pentapeptide biosynthesis I (meso-diaminopimelate containing): 7, 8
- pyruvate fermentation to butanol I: 6, 14
- glyoxylate cycle: 6, 9
- crotonyl-CoA/ethylmalonyl-CoA/hydroxybutyryl-CoA cycle (engineered): 6, 10
- candicidin biosynthesis: 6, 15
- N10-formyl-tetrahydrofolate biosynthesis: 6, 7
- folate transformations II: 6, 7
- flavin biosynthesis III (fungi): 6, 5
- Entner-Doudoroff pathway I: 6, 11
- phenylacetate degradation I (aerobic): 6, 13
- superpathway of glucose and xylose degradation: 6, 10
- anaerobic energy metabolism (invertebrates, mitochondrial): 6, 15
- glycolysis V (Pyrococcus): 6, 9
- pyrimidine deoxyribonucleotides de novo biosynthesis I: 6, 4
- L-lysine biosynthesis I: 6, 7
- L-lysine biosynthesis VI: 6, 7
- L-lysine biosynthesis II: 6, 7
- UDP-N-acetylmuramoyl-pentapeptide biosynthesis III (meso-diaminopimelate containing): 6, 7
- bile acid biosynthesis, neutral pathway: 6, 2
- ethylene biosynthesis V (engineered): 6, 8
- L-arginine biosynthesis II (acetyl cycle): 6, 7
- tea aroma glycosidic precursor bioactivation: 6, 1
- anaerobic energy metabolism (invertebrates, cytosol): 6, 7
- pyruvate fermentation to hexanol (engineered): 6, 9
- rhizobactin 1021 biosynthesis: 6, 8
- UDP-N-acetyl-D-glucosamine biosynthesis I: 5, 5
- methylerythritol phosphate pathway I: 5, 4
- mycothiol biosynthesis: 5, 7
- inosine-5'-phosphate biosynthesis II: 5, 5
- L-tryptophan biosynthesis: 5, 6
- L-leucine degradation I: 5, 12
- tetrapyrrole biosynthesis I (from glutamate): 5, 5
- L-citrulline biosynthesis: 5, 5
- glycerol degradation to butanol: 5, 9
- sucrose biosynthesis I (from photosynthesis): 5, 7
- glyoxylate assimilation: 5, 10
- incomplete reductive TCA cycle: 5, 8
- pyruvate fermentation to propanoate I: 5, 8
- methymycin, neomethymycin and novamethymycin biosynthesis: 5, 7
- formaldehyde assimilation II (assimilatory RuMP Cycle): 5, 5
- molybdenum cofactor biosynthesis: 5, 7
- fatty acid beta-oxidation I: 5, 6
- superpathway of fermentation (Chlamydomonas reinhardtii): 5, 10
- L-lysine biosynthesis III: 5, 6
- methylgallate degradation: 5, 5
- protocatechuate degradation I (meta-cleavage pathway): 5, 5
- UDP-N-acetylmuramoyl-pentapeptide biosynthesis II (lysine-containing): 5, 6
- L-glutamine biosynthesis III: 5, 6
- ectoine biosynthesis: 5, 8
- L-arginine biosynthesis III (via N-acetyl-L-citrulline): 5, 6
- albaflavenone biosynthesis: 5, 2
- hopanoid biosynthesis (bacteria): 5, 4
- L-glutamate degradation V (via hydroxyglutarate): 5, 14
- ethylmalonyl-CoA pathway: 5, 7
- L-lysine fermentation to acetate and butanoate: 5, 10
- Rubisco shunt: 5, 6
- phosphatidylinositol mannoside biosynthesis: 5, 6
- peptidoglycan biosynthesis III (mycobacteria): 5, 4
- desferrioxamine E biosynthesis: 5, 5
- hydrogen sulfide biosynthesis II (mammalian): 4, 2
- L-rhamnose degradation II: 4, 3
- UDP-N-acetyl-D-glucosamine biosynthesis II: 4, 13
- pyruvate fermentation to butanol II (engineered): 4, 10
- methylerythritol phosphate pathway II: 4, 3
- purine ribonucleosides degradation: 4, 4
- inosine-5'-phosphate biosynthesis I: 4, 3
- guanosine ribonucleotides de novo biosynthesis: 4, 6
- L-histidine degradation III: 4, 5
- L-histidine degradation II: 4, 4
- isorenieratene biosynthesis I (actinobacteria): 4, 2
- 5-aminoimidazole ribonucleotide biosynthesis I: 4, 4
- L-proline biosynthesis III: 4, 4
- ergothioneine biosynthesis I (bacteria): 4, 4
- ppGpp biosynthesis: 4, 4
- UDP-N-acetyl-D-galactosamine biosynthesis II: 4, 12
- 1,3-propanediol biosynthesis (engineered): 4, 13
- sucrose biosynthesis II: 4, 13
- C4 photosynthetic carbon assimilation cycle, PEPCK type: 4, 6
- C4 photosynthetic carbon assimilation cycle, NAD-ME type: 4, 5
- narbomycin, pikromycin and novapikromycin biosynthesis: 4, 7
- purine nucleobases degradation I (anaerobic): 4, 5
- reductive acetyl coenzyme A pathway I (homoacetogenic bacteria): 4, 4
- mycinamicin biosynthesis: 4, 2
- flavin biosynthesis II (archaea): 4, 5
- fatty acid beta-oxidation VI (peroxisome): 4, 9
- fatty acid beta-oxidation II (peroxisome): 4, 9
- pyrimidine deoxyribonucleotides biosynthesis from CTP: 4, 4
- pyrimidine deoxyribonucleotide phosphorylation: 4, 4
- pyrimidine deoxyribonucleotides de novo biosynthesis IV: 4, 4
- dTDP-D-olivose, dTDP-D-oliose and dTDP-D-mycarose biosynthesis: 4, 4
- siroheme biosynthesis: 4, 2
- factor 430 biosynthesis: 4, 3
- L-isoleucine biosynthesis I (from threonine): 4, 6
- L-isoleucine biosynthesis II: 4, 6
- L-isoleucine biosynthesis IV: 4, 7
- L-isoleucine biosynthesis III: 4, 6
- pyruvate fermentation to isobutanol (engineered): 4, 6
- UMP biosynthesis I: 4, 5
- gallate degradation II: 4, 4
- coenzyme A biosynthesis I (prokaryotic): 4, 3
- (R)- and (S)-3-hydroxybutanoate biosynthesis (engineered): 4, 9
- myo-inositol degradation I: 4, 4
- norspermidine biosynthesis: 4, 7
- L-arginine biosynthesis IV (archaebacteria): 4, 5
- L-arginine biosynthesis I (via L-ornithine): 4, 5
- NAD/NADP-NADH/NADPH mitochondrial interconversion (yeast): 4, 4
- methyl tert-butyl ether degradation: 4, 10
- pyruvate fermentation to butanoate: 4, 12
- gallate degradation III (anaerobic): 4, 7
- glycogen biosynthesis III (from alpha-maltose 1-phosphate): 4, 5
- clavulanate biosynthesis: 4, 3
- 1-butanol autotrophic biosynthesis (engineered): 4, 10
- GDP-mannose biosynthesis: 4, 6
- Ac/N-end rule pathway: 4, 1
- 4-amino-2-methyl-5-diphosphomethylpyrimidine biosynthesis (yeast): 4, 4
- dapdiamides biosynthesis: 4, 1
- L-rhamnose degradation III: 3, 3
- NAD de novo biosynthesis I (from aspartate): 3, 3
- butanol and isobutanol biosynthesis (engineered): 3, 3
- Entner-Doudoroff pathway III (semi-phosphorylative): 3, 5
- adenine and adenosine salvage III: 3, 5
- inosine-5'-phosphate biosynthesis III: 3, 3
- L-histidine degradation VI: 3, 3
- L-histidine degradation I: 3, 3
- 3,8-divinyl-chlorophyllide a biosynthesis II (anaerobic): 3, 3
- L-tyrosine degradation I: 3, 3
- L-methionine biosynthesis IV (archaea): 3, 4
- L-methionine biosynthesis I: 3, 3
- S-adenosyl-L-methionine cycle II: 3, 3
- heme b biosynthesis II (anaerobic): 3, 4
- toxoflavin biosynthesis: 3, 2
- purine deoxyribonucleosides salvage: 3, 3
- superpathway of 5-aminoimidazole ribonucleotide biosynthesis: 3, 4
- 5-aminoimidazole ribonucleotide biosynthesis II: 3, 4
- glycolate and glyoxylate degradation I: 3, 4
- L-Ndelta-acetylornithine biosynthesis: 3, 3
- L-proline biosynthesis I: 3, 3
- L-ornithine biosynthesis II: 3, 3
- GABA shunt: 3, 4
- L-glutamate degradation IV: 3, 4
- reactive oxygen species degradation: 3, 7
- glycogen degradation I: 3, 12
- sucrose degradation II (sucrose synthase): 3, 4
- stachyose degradation: 3, 3
- NAD/NADP-NADH/NADPH cytosolic interconversion (yeast): 3, 4
- Entner-Doudoroff pathway II (non-phosphorylative): 3, 6
- 1,4-dihydroxy-6-naphthoate biosynthesis II: 3, 3
- 1,4-dihydroxy-6-naphthoate biosynthesis I: 3, 3
- C4 photosynthetic carbon assimilation cycle, NADP-ME type: 3, 4
- dTDP-beta-L-4-epi-vancosamine biosynthesis: 3, 3
- D-galactose degradation I (Leloir pathway): 3, 4
- D-galactose degradation V (Leloir pathway): 3, 4
- nicotine degradation I (pyridine pathway): 3, 5
- superpathway of glyoxylate cycle and fatty acid degradation: 3, 4
- L-arabinose degradation I: 3, 3
- formaldehyde oxidation VII (THF pathway): 3, 3
- thiazole biosynthesis I (facultative anaerobic bacteria): 3, 4
- thiazole biosynthesis II (aerobic bacteria): 3, 4
- methyl ketone biosynthesis (engineered): 3, 5
- pyrimidine deoxyribonucleotides de novo biosynthesis II: 3, 4
- dTDP-L-daunosamine biosynthesis: 3, 3
- dTDP-L-mycarose biosynthesis: 3, 4
- superpathway of adenosylcobalamin salvage from cobinamide II: 3, 3
- superpathway of adenosylcobalamin salvage from cobinamide I: 3, 2
- cob(II)yrinate a,c-diamide biosynthesis I (early cobalt insertion): 3, 2
- L-valine biosynthesis: 3, 5
- UMP biosynthesis II: 3, 4
- UMP biosynthesis III: 3, 4
- syringate degradation: 3, 3
- gallate degradation I: 3, 3
- acrylate degradation: 3, 4
- coenzyme A biosynthesis II (eukaryotic): 3, 3
- 4-ethylphenol degradation (anaerobic): 3, 6
- homocysteine and cysteine interconversion: 3, 3
- UTP and CTP de novo biosynthesis: 3, 4
- adenosylcobinamide-GDP biosynthesis from cobyrinate a,c-diamide: 3, 3
- chorismate biosynthesis from 3-dehydroquinate: 3, 3
- guadinomine B biosynthesis: 3, 7
- L-isoleucine degradation I: 3, 5
- geosmin biosynthesis: 3, 1
- urea cycle: 3, 3
- tetracycline and oxytetracycline biosynthesis: 3, 2
- adenosine ribonucleotides de novo biosynthesis: 3, 3
- ethanolamine utilization: 3, 6
- chitin degradation to ethanol: 3, 8
- acetylene degradation: 3, 6
- crotonate fermentation (to acetate and cyclohexane carboxylate): 3, 9
- glutaryl-CoA degradation: 3, 9
- pyruvate fermentation to acetate II: 3, 7
- 2-oxoisovalerate decarboxylation to isobutanoyl-CoA: 3, 5
- baumannoferrin biosynthesis: 3, 5
- phosphopantothenate biosynthesis I: 3, 3
- 4-nitrophenol degradation II: 3, 3
- aerobic respiration I (cytochrome c): 3, 9
- aerobic respiration II (cytochrome c) (yeast): 3, 4
- N-acetyl-D-galactosamine degradation: 3, 3
- D-galactosamine and N-acetyl-D-galactosamine degradation: 3, 3
- pyruvate decarboxylation to acetyl CoA: 3, 8
- 4-nitrophenol degradation I: 3, 3
- fatty acid biosynthesis initiation I: 3, 5
- salinosporamide A biosynthesis: 3, 4
- holomycin biosynthesis: 3, 3
- glycine cleavage: 3, 4
- factor 420 biosynthesis: 3, 2
- L-valine degradation I: 3, 5
- pentose phosphate pathway (non-oxidative branch): 3, 2
- pentose phosphate pathway (partial): 3, 2
- photosynthetic 3-hydroxybutanoate biosynthesis (engineered): 3, 9
- L-selenocysteine biosynthesis I (bacteria): 3, 3
- L-ascorbate biosynthesis I (L-galactose pathway): 3, 5
- mycolyl-arabinogalactan-peptidoglycan complex biosynthesis: 3, 3
- L-lysine biosynthesis V: 3, 4
- bisucaberin biosynthesis: 3, 4
- desferrioxamine B biosynthesis: 3, 4
- teichuronic acid biosynthesis (B. subtilis 168): 3, 4
- heme b biosynthesis IV (Gram-positive bacteria): 3, 3
- L-proline biosynthesis II (from arginine): 3, 3
- thiamine salvage IV (yeast): 3, 1
- thiamine formation from pyrithiamine and oxythiamine (yeast): 3, 1
- pyridoxal 5'-phosphate salvage II (plants): 3, 2
- propanoyl CoA degradation I: 3, 6
- streptomycin biosynthesis: 3, 5
- protein Pupylation and dePupylation: 3, 2
- methylglyoxal degradation V: 2, 2
- lactate biosynthesis (archaea): 2, 2
- ethanol degradation IV: 2, 4
- UDP-N-acetyl-D-galactosamine biosynthesis III: 2, 3
- CMP-legionaminate biosynthesis I: 2, 3
- nicotine biosynthesis: 2, 2
- superpathway of nicotine biosynthesis: 2, 2
- L-tryptophan degradation XI (mammalian, via kynurenine): 2, 3
- L-tryptophan degradation I (via anthranilate): 2, 3
- 3,6-anhydro-alpha-L-galactopyranose degradation: 2, 2
- 2,3-dihydroxybenzoate biosynthesis: 2, 2
- propanoyl-CoA degradation II: 2, 3
- GDP-mycosamine biosynthesis: 2, 2
- glyphosate degradation III: 2, 2
- (aminomethyl)phosphonate degradation: 2, 2
- adenosine nucleotides degradation II: 2, 4
- inosine 5'-phosphate degradation: 2, 3
- adenine salvage: 2, 2
- 3,8-divinyl-chlorophyllide a biosynthesis I (aerobic, light-dependent): 2, 2
- 3,8-divinyl-chlorophyllide a biosynthesis III (aerobic, light independent): 2, 2
- ketogenesis: 2, 4
- beta-carotene biosynthesis: 2, 1
- L-homocysteine biosynthesis: 2, 2
- L-methionine biosynthesis III: 2, 2
- L-methionine salvage from L-homocysteine: 2, 2
- 6-hydroxymethyl-dihydropterin diphosphate biosynthesis IV (Plasmodium): 2, 2
- 6-hydroxymethyl-dihydropterin diphosphate biosynthesis III (Chlamydia): 2, 2
- 6-hydroxymethyl-dihydropterin diphosphate biosynthesis I: 2, 2
- guanine and guanosine salvage: 2, 2
- S-methyl-5-thio-alpha-D-ribose 1-phosphate degradation I: 2, 2
- photorespiration: 2, 3
- glycerophosphodiester degradation: 2, 4
- glycolate and glyoxylate degradation II: 2, 4
- glycerol degradation I: 2, 5
- glucosylglycerol biosynthesis: 2, 3
- CDP-diacylglycerol biosynthesis II: 2, 2
- CDP-diacylglycerol biosynthesis III: 2, 2
- CDP-diacylglycerol biosynthesis I: 2, 2
- curcumin degradation: 2, 2
- nitrate reduction VI (assimilatory): 2, 2
- phytate degradation I: 2, 1
- glucose and glucose-1-phosphate degradation: 2, 11
- trehalose degradation I (low osmolarity): 2, 11
- sucrose degradation III (sucrose invertase): 2, 10
- trehalose degradation V: 2, 11
- GDP-glucose biosynthesis: 2, 11
- type I lipoteichoic acid biosynthesis (S. aureus): 2, 2
- UDP-alpha-D-glucose biosynthesis I: 2, 3
- formaldehyde oxidation I: 2, 3
- pentose phosphate pathway (oxidative branch) I: 2, 4
- D-glucarate degradation I: 2, 3
- D-galactarate degradation I: 2, 3
- ribose phosphorylation: 2, 3
- anhydromuropeptides recycling II: 2, 3
- tetrahydrofolate salvage from 5,10-methenyltetrahydrofolate: 2, 4
- CO2 fixation into oxaloacetate (anaplerotic): 2, 2
- nucleoside and nucleotide degradation (archaea): 2, 2
- D-galactose detoxification: 2, 2
- 4-aminobutanoate degradation II: 2, 4
- 4-aminobutanoate degradation V: 2, 4
- 4-aminobutanoate degradation I: 2, 2
- L-serine biosynthesis I: 2, 2
- stellatic acid biosynthesis: 2, 4
- flavin biosynthesis IV (mammalian): 2, 2
- methanol oxidation to carbon dioxide: 2, 5
- tRNA-uridine 2-thiolation (thermophilic bacteria): 2, 3
- tRNA-uridine 2-thiolation (bacteria): 2, 3
- unsaturated, even numbered fatty acid beta-oxidation: 2, 2
- pyridoxal 5'-phosphate biosynthesis I: 2, 2
- dTDP-D-ravidosamine and dTDP-4-acetyl-D-ravidosamine biosynthesis: 2, 2
- dTDP-beta-L-digitoxose biosynthesis: 2, 2
- dTDP-D-forosamine biosynthesis: 2, 2
- dTDP-L-olivose biosynthesis: 2, 2
- dTDP-L-megosamine biosynthesis: 2, 2
- dTDP-N-acetylthomosamine biosynthesis: 2, 2
- dTDP-L-rhamnose biosynthesis: 2, 2
- dTDP-D-desosamine biosynthesis: 2, 2
- dTDP-6-deoxy-alpha-D-allose biosynthesis: 2, 2
- dTDP-alpha-D-mycaminose biosynthesis: 2, 2
- dTDP-3-acetamido-3,6-dideoxy-alpha-D-glucose biosynthesis: 2, 2
- dTDP-N-acetylviosamine biosynthesis: 2, 2
- dTDP-D-beta-fucofuranose biosynthesis: 2, 2
- dTDP-4-O-demethyl-beta-L-noviose biosynthesis: 2, 2
- dTDP-3-acetamido-alpha-D-fucose biosynthesis: 2, 2
- L-alanine degradation II (to D-lactate): 2, 3
- vancomycin resistance I: 2, 2
- benzoyl-CoA degradation I (aerobic): 2, 4
- daunorubicin biosynthesis: 2, 2
- aclacinomycin biosynthesis: 2, 2
- uracil degradation I (reductive): 2, 2
- CMP-N-acetylneuraminate biosynthesis I (eukaryotes): 2, 2
- guanosine deoxyribonucleotides de novo biosynthesis I: 2, 3
- guanosine deoxyribonucleotides de novo biosynthesis II: 2, 3
- biotin biosynthesis from 8-amino-7-oxononanoate I: 2, 2
- adenosine deoxyribonucleotides de novo biosynthesis II: 2, 2
- adenosine deoxyribonucleotides de novo biosynthesis: 2, 2
- L-cysteine biosynthesis VI (from L-methionine): 2, 2
- archaetidylserine and archaetidylethanolamine biosynthesis: 2, 1
- adenosylcobinamideGDP salvage from cobinamide II: 2, 2
- adenosylcobinamide-GDP salvage from cobinamide I: 2, 1
- choline degradation II: 2, 1
- L-citrulline degradation: 2, 3
- CMP phosphorylation: 2, 3
- superoxide radicals degradation: 2, 6
- L-arginine degradation I (arginase pathway): 2, 2
- L-isoleucine degradation II: 2, 2
- 3-dehydroquinate biosynthesis II (archaea): 2, 3
- grixazone biosynthesis: 2, 3
- spermidine biosynthesis II: 2, 3
- L-homoserine biosynthesis: 2, 3
- nitric oxide biosynthesis II (mammals): 2, 2
- putrescine degradation IV: 2, 3
- putrescine degradation V: 2, 3
- allantoin degradation to ureidoglycolate II (ammonia producing): 2, 2
- allantoin degradation to ureidoglycolate I (urea producing): 2, 2
- ethanol degradation II: 2, 5
- sulfate activation for sulfonation: 2, 3
- L-methionine degradation I (to L-homocysteine): 2, 2
- 4-aminobenzoate biosynthesis: 2, 4
- fatty acid beta-oxidation (peroxisome, yeast): 2, 7
- 3-hydroxyquinaldate biosynthesis: 2, 2
- quinoxaline-2-carboxylate biosynthesis: 2, 2
- mithramycin biosynthesis: 2, 2
- L-ornithine biosynthesis I: 2, 2
- 2-methylpropene degradation: 2, 7
- acetyl-CoA fermentation to butanoate II: 2, 6
- methanogenesis from acetate: 2, 2
- pyruvate fermentation to acetate IV: 2, 2
- acetate and ATP formation from acetyl-CoA I: 2, 2
- (S)-propane-1,2-diol degradation: 2, 2
- palmitoleate biosynthesis I (from (5Z)-dodec-5-enoate): 2, 1
- 4-hydroxyacetophenone degradation: 2, 2
- diploterol and cycloartenol biosynthesis: 2, 1
- L-cysteine biosynthesis V (mycobacteria): 2, 2
- vancomycin resistance II: 2, 2
- gamma-glutamyl cycle: 2, 6
- oleandomycin activation/inactivation: 2, 2
- isopropylamine degradation: 2, 2
- phenolphthiocerol biosynthesis: 2, 2
- 5-hexynoate biosynthesis: 2, 1
- 2,4-dinitrotoluene degradation: 2, 1
- procollagen hydroxylation and glycosylation: 2, 3
- cholesterol degradation to androstenedione II (cholesterol dehydrogenase): 2, 3
- pentalenolactone biosynthesis: 2, 2
- biotin-carboxyl carrier protein assembly: 2, 2
- (5Z)-dodecenoate biosynthesis II: 2, 2
- (5Z)-dodecenoate biosynthesis I: 2, 2
- saframycin A biosynthesis: 2, 1
- octanoyl-[acyl-carrier protein] biosynthesis (mitochondria, yeast): 2, 2
- dicranin biosynthesis: 2, 1
- 8-amino-7-oxononanoate biosynthesis I: 2, 1
- coenzyme B/coenzyme M regeneration I (methanophenazine-dependent): 2, 2
- ubiquinol-8 biosynthesis (prokaryotic): 2, 2
- factor 420 polyglutamylation: 2, 1
- cyanide detoxification I: 2, 1
- trans-4-hydroxy-L-proline degradation II: 2, 2
- phosalacine biosynthesis: 2, 3
- phosphinothricin tripeptide biosynthesis: 2, 3
- L-selenocysteine biosynthesis II (archaea and eukaryotes): 2, 2
- mono-trans, poly-cis decaprenyl phosphate biosynthesis: 2, 2
- phosphatidylinositol biosynthesis I (bacteria): 2, 3
- p-cumate degradation to 2-hydroxypentadienoate: 2, 2
- p-cymene degradation to p-cumate: 2, 2
- glutaminyl-tRNAgln biosynthesis via transamidation: 2, 4
- beta-alanine biosynthesis II: 2, 4
- glycocholate metabolism (bacteria): 2, 2
- NADH to cytochrome bd oxidase electron transfer II: 2, 4
- peptidoglycan biosynthesis II (staphylococci): 2, 3
- aerobic respiration III (alternative oxidase pathway): 2, 8
- NADH to cytochrome bd oxidase electron transfer I: 2, 9
- NAD/NADH phosphorylation and dephosphorylation: 2, 8
- assimilatory sulfate reduction II: 2, 4
- thymine degradation: 2, 2
- pyruvate fermentation to acetate V: 2, 7
- pyruvate to cytochrome bd oxidase electron transfer: 2, 3
- pyoverdine I biosynthesis: 2, 9
- guaiacylglycerol-beta-guaiacyl ether degradation: 2, 1
- NADH to fumarate electron transfer: 2, 4
- nitrate reduction VIII (dissimilatory): 2, 4
- L-phenylalanine degradation IV (mammalian, via side chain): 2, 2
- L-threonate degradation: 2, 2
- D-erythronate degradation II: 2, 2
- succinate to cytochrome bd oxidase electron transfer: 2, 3
- indole-3-acetate biosynthesis I: 2, 3
- nocardicin A biosynthesis: 2, 3
- superpathway of heme b biosynthesis from uroporphyrinogen-III: 2, 3
- heme b biosynthesis I (aerobic): 2, 3
- pyrimidine deoxyribonucleosides degradation: 2, 1
- nitroglycerin degradation: 2, 1
- NAD biosynthesis from 2-amino-3-carboxymuconate semialdehyde: 2, 2
- L-ornithine degradation II (Stickland reaction): 2, 2
- L-arginine degradation VI (arginase 2 pathway): 2, 2
- hydroxymethylpyrimidine salvage: 2, 1
- 4-amino-2-methyl-5-diphosphomethylpyrimidine biosynthesis: 2, 2
- iso-bile acids biosynthesis I: 2, 1
- iso-bile acids biosynthesis II: 2, 1
- 2-methylcitrate cycle II: 2, 3
- 2-methylcitrate cycle I: 2, 3
- thiamine salvage II: 2, 2
- tetrapyrrole biosynthesis II (from glycine): 2, 2
- pyridoxal 5'-phosphate salvage I: 2, 1
- galactitol degradation: 2, 2
- lactose and galactose degradation I: 2, 2
- chitin biosynthesis: 2, 3
- starch biosynthesis: 2, 3